Fatty acid biosynthesis (lumped) in Clostridium beijerinckii
Subsystem of all_models_refined (auz107/DS_Lab), a genome-scale metabolic model of Clostridium beijerinckii. It holds 9 reactions.

- acACP + 18 h + 6 malACP + 12 nadph → 6 ACP + 6 co2 + 6 h2o + myrsACP + 12 nadp in the cytosol. C140, no gene assigned.
- 1ag3p_CB + 0.12 c17cycACP + 0.05 c19cycACP + 0.19 hdACP + 0.03 myrsACP + 0.04 olACP + 0.54 palmACP + 0.03 stracp → ACP + pa_CB in the cytosol. AGAT2_CB, no gene assigned.
- 0.12 c17cycACP + 0.05 c19cycACP + glyc3p + 0.19 hdACP + 0.03 myrsACP + 0.04 olACP + 0.54 palmACP + 0.03 stracp → 1ag3p_CB + ACP in the cytosol. GAT1_CB, no gene assigned.
- acACP + 21 h + 7 malACP + 14 nadph → 7 ACP + 7 co2 + 7 h2o + 14 nadp + palmACP in the cytosol. C160, no gene assigned.
- acACP + 20 h + 7 malACP + 13 nadph → 7 ACP + 7 co2 + 7 h2o + hdACP + 13 nadp in the cytosol. C161, no gene assigned.
- amet + hdACP → ahcys + c17cycACP + h in the cytosol. C17CYC, no gene assigned.
- acACP + 24 h + 8 malACP + 16 nadph → 8 ACP + 8 co2 + 8 h2o + 16 nadp + stracp in the cytosol. C180, no gene assigned.
- acACP + 23 h + 8 malACP + 15 nadph → 8 ACP + 8 co2 + 8 h2o + 15 nadp + olACP in the cytosol. C181, no gene assigned.
- amet + olACP → ahcys + c19cycACP + h in the cytosol. C197CYC, no gene assigned.